One subsystem of TBhypometabat3180Balanced (celawson87/reverseEcology), a genome-scale metabolic model of an organism or community that the file does not name: 4 reactions and 15 genes.

reaction | equation | compartment | EC | gene rule | PMID
NADH dehydrogenase (ubiquinone-8 & 3.5 protons) | 4.5 H+ [cytoplasm] + NADH [cytoplasm] + Ubiquinone-8 [cytoplasm] <-> NAD [cytoplasm] + 3.5 H+ [extracellular] + Ubiquinol-8 [cytoplasm] | several | 1.6.5.3 | kb|g.234898.CDS.991 and kb|g.234898.CDS.992 and kb|g.234898.CDS.990 and kb|g.234898.CDS.994 and kb|g.234898.CDS.351 and kb|g.234898.CDS.988 and kb|g.234898.CDS.348 and kb|g.234898.CDS.989 and kb|g.234898.CDS.993 and kb|g.234898.CDS.352 and kb|g.234898.CDS.353 and kb|g.234898.CDS.349 and kb|g.234898.CDS.347 and kb|g.234898.CDS.350 | -
NADH dehydrogenase (demethylmenaquinone-8 & 0 protons) | H+ + NADH + 2-Demethylmenaquinone 8 -> NAD + 2-Demethylmenaquinol 8 | cytoplasm | 1.6.5.3 | kb|g.234898.CDS.899 | -
NADH dehydrogenase (ubiquinone-8 ) | H+ + NADH + Ubiquinone-8 -> NAD + Ubiquinol-8 | cytoplasm | 1.6.5.3 | kb|g.234898.CDS.899 | -
NADH dehydrogenase (menaquinone-8 & 0 protons) | H+ + NADH + Menaquinone 8 -> NAD + Menaquinol 8 | cytoplasm | 1.6.5.3 | kb|g.234898.CDS.899 | -

Subsystem: Respiratory Complex I